S-Adenosyl-L-Methionine Biosynthesis (SMP0429630)

Organism: Helicobacter pullorum MIT 98-5489
Category: Metabolite Pathway / Metabolic
Propagated by homology from SMP0000857

Summary
S-adenosyl-L-methionine biosynthesis(SAM) is synthesized in the cytosol of the cell from L-methionine and ATP. This reaction is catalyzed by methionine adenosyltransferase. L methione is taken up from the environment through a complex reaction coupled transport and then proceeds too synthesize the s adenosylmethionine through a adenosylmethionine synthase. S-adenosylmethionine then interacts with a hydrogen ion through an adenosylmethionine decarboxylase resulting in a carbon dioxide and a S-adenosyl 3-methioninamine. This compound interacts with a putrescine through a spermidine synthase resulting in a spermidine, a hydrogen ion and a S-methyl-5'-thioadenosine. The latter compound is degraded by interacting with a water molecule through a 5' methylthioadenosine nucleosidase resulting in an adenine and a S-methylthioribose which is then release into the environment